Pentose and glucuronate interconversions in Erwinia billingiae Eb661
Subsystem of KBase model GCF_000196615.1, a genome-scale metabolic model of Erwinia billingiae Eb661. It holds 14 reactions and 14 genes.
The model file names no subsystems; reactions are grouped by the subsystem or pathway that their identifiers have in BiGG, VMH, KEGG or MetaCyc, so a group may be only a fragment of its pathway.

1. D-arabinitol:NAD 4-oxidoreductase (rxn03883_c0), EC 1.1.1.11
   NAD + D-Lyxitol ⇌ NADH + H+ + D-Lyxulose  (cytosol)
   Genes: dalD

2. ATP:D-xylulose 5-phosphotransferase (rxn01199_c0), EC 2.7.1.17
   ATP + D-Lyxulose ⇌ ADP + H+ + D-Xylulose5-phosphate  (cytosol)
   Genes: xylB and xylB

3. L-ribulose-5-phosphate 4-epimerase (rxn04082_c0), EC 5.1.3.4
   L-ribulose-5-phosphate ⇌ D-Xylulose5-phosphate  (cytosol)
   Genes: araD

4. D-xylose aldose-ketose-isomerase (rxn01044_c0), EC 5.3.1.5
   Xylose ⇌ D-Lyxulose  (cytosol)
   Genes: xylA

5. ATP:D-ribulose 5-phosphotransferase (rxn01114_c0), EC 2.7.1.16, 2.7.1.47
   ATP + D-Ribulose ⇌ ADP + H+ + D-Ribulose5-phosphate  (cytosol)
   Genes: EBC_RS11630 or EBC_RS17325

6. L-Arabinose aldose-ketose-isomerase (rxn01292_c0), EC 5.3.1.4
   L-Arabinose ⇌ L-Ribulose  (cytosol)
   Genes: araA

7. ATP:L-ribulose 5-phosphotransferase (rxn01763_c0), EC 2.7.1.16
   ATP + L-Ribulose ⇌ ADP + H+ + L-ribulose-5-phosphate  (cytosol)
   Genes: EBC_RS11630

8. UTP:alpha-D-glucose-1-phosphate uridylyltransferase (rxn00213_c0), EC 2.7.7.9
   UTP + Glucose-1-phosphate ⇌ PPi + UDP-glucose  (cytosol)
   Genes: galU and galF

9. D-Galacturonate aldose-ketose-isomerase (rxn01457_c0), EC 5.3.1.12
   D-Galacturonate ⇌ D-Tagaturonate  (cytosol)
   Genes: uxaC

10. D-Altronate:NAD+ 3-oxidoreductase (rxn01857_c0), EC 1.1.1.58
   NAD + D-Altronate ⇌ NADH + H+ + D-Tagaturonate  (cytosol)
   Genes: EBC_RS04130

11. ATP:L-xylulose 1-phosphotransferase (rxn01390_c0), EC 2.7.1.5
   ATP + L-Lyxulose ⇌ ADP + H+ + L-Xylulose 1-phosphate  (cytosol)
   Genes: rhaB

12. D-altronate hydro-lyase (2-dehydro-3-deoxy-D-gluconate-forming) (rxn01122_c0), EC 4.2.1.7
   D-Altronate → H2O + 2-keto-3-deoxygluconate  (cytosol)
   Genes: EBC_RS04135

13. D-mannonate hydro-lyase (rxn03885_c0), EC 4.2.1.8
   D-Mannonate → H2O + 2-keto-3-deoxygluconate  (cytosol)
   Genes: uxuA and uxuA

14. D-glucuronate aldose-ketose-isomerase (rxn01080_c0), EC 5.3.1.12
   Glucuronate ⇌ D-Fructuronate  (cytosol)
   Genes: uxaC